Biosynthesis of cofactors - Acetobacter pasteurianus IFO 3283-01 (part 1 of 2)
KEGG pathway apt01240
Organism: Acetobacter pasteurianus IFO 3283-01 (Prokaryotes > Bacteria > Alphaproteobacteria > Acetobacter)
Projected from a reference pathway through KEGG orthologs, so not all of it need apply to this organism.
Class: Pathway map

[Cobalamin biosynthesis, cobyrinate a,c-diamide => cobalamin (module M00122, complete in this genome)]
1. Cob(II)yrinate a,c diamide => Adenosyl cobyrinate a,c diamide. 2 ATP + 2 Cob(II)yrinate a,c diamide + [Reduced NADPH---hemoprotein reductase] <=> 2 Triphosphate + 2 Adenosyl cobyrinate a,c diamide + [Oxidized NADPH---hemoprotein reductase] (R12184, EC 2.5.1.17). Catalysed by cob(I)alamin adenosyltransferase: APA01_07140; cob(I)alamin adenosyltransferase: cobOP (APA01_22490).
2. Adenosyl cobyrinate a,c diamide => Adenosyl cobyrinate hexaamide. Adenosyl cobyrinate a,c diamide + 4 L-Glutamine + 4 ATP + 4 H2O <=> Adenosyl cobyrinate hexaamide + 4 L-Glutamate + 4 Orthophosphate + 4 ADP (R05225, EC 6.3.5.10). Catalysed by adenosylcobyric acid synthase: cobQ (APA01_22480).
3. Adenosyl cobyrinate hexaamide => Adenosyl cobinamide. ATP + Adenosyl cobyrinate hexaamide + (R)-1-Aminopropan-2-ol <=> ADP + Orthophosphate + Adenosyl cobinamide (R07302, EC 6.3.1.10). Catalysed by cobalamin biosynthesis protein CobC: APA01_22460; adenosylcobinamide-phosphate synthase: cobD_cbiB (APA01_22450).
4. Adenosyl cobinamide => Adenosyl cobinamide phosphate. Adenosyl cobinamide + ATP <=> Adenosyl cobinamide phosphate + ADP (R05221, EC 2.7.1.156). Catalysed by adenosylcobinamide kinase / adenosylcobinamide-phosphate guanylyltransferase: cobP (APA01_22420). Alternatively: Adenosyl cobinamide + GTP <=> Adenosyl cobinamide phosphate + GDP (R06558, EC 2.7.1.156). Catalysed by adenosylcobinamide kinase / adenosylcobinamide-phosphate guanylyltransferase: cobP.
- Alternative to steps 3-4: Adenosyl cobyrinate hexaamide => Adenosyl cobinamide phosphate. Adenosyl cobyrinate hexaamide + D-1-Aminopropan-2-ol O-phosphate + ATP <=> Adenosyl cobinamide phosphate + ADP + Orthophosphate (R06529, EC 6.3.1.10). Catalysed by cobalamin biosynthesis protein CobC: APA01_22460; adenosylcobinamide-phosphate synthase: cobD_cbiB.
5. Adenosyl cobinamide phosphate => Adenosine-GDP-cobinamide. Adenosyl cobinamide phosphate + GTP <=> Adenosine-GDP-cobinamide + Diphosphate (R05222, EC 2.7.7.62). Catalysed by adenosylcobinamide kinase / adenosylcobinamide-phosphate guanylyltransferase: cobP.
6. New starting compound: Dimethylbenzimidazole => N1-(5-Phospho-alpha-D-ribosyl)-5,6-dimethylbenzimidazole. Nicotinate D-ribonucleotide + Dimethylbenzimidazole <=> Nicotinate + N1-(5-Phospho-alpha-D-ribosyl)-5,6-dimethylbenzimidazole + H+ (R04148, EC 2.4.2.21). Catalysed by nicotinate-nucleotide--dimethylbenzimidazole phosphoribosyltransferase: APA01_22430.
7. N1-(5-Phospho-alpha-D-ribosyl)-5,6-dimethylbenzimidazole => alpha-Ribazole. N1-(5-Phospho-alpha-D-ribosyl)-5,6-dimethylbenzimidazole + H2O <=> alpha-Ribazole + Orthophosphate (R04594, EC 3.1.3.73). Catalysed by alpha-ribazole phosphatase: APA01_22500, APA01_25880.
8. Adenosine-GDP-cobinamide + alpha-Ribazole => Cobamide coenzyme. Cobamide coenzyme + GMP <=> Adenosine-GDP-cobinamide + alpha-Ribazole (R05223, EC 2.7.8.26). Catalysed by adenosylcobinamide-GDP ribazoletransferase: APA01_22440.

[Pimeloyl-ACP biosynthesis, BioC-BioH pathway, malonyl-ACP => pimeloyl-ACP (module M00572, complete in this genome)]
1. Malonyl-[acyl-carrier protein] => Malonyl-[acp] methyl ester. Reaction R09543. No gene is listed for this step.
2. Malonyl-[acp] methyl ester => 3-Ketoglutaryl-[acp] methyl ester. Malonyl-[acp] methyl ester + Malonyl-[acyl-carrier protein] <=> 3-Ketoglutaryl-[acp] methyl ester + CO2 + Acyl-carrier protein (R10115, EC 2.3.1.179). Catalysed by 3-oxoacyl-[acyl-carrier-protein] synthase II: APA01_11730.
3. 3-Ketoglutaryl-[acp] methyl ester => 3-Hydroxyglutaryl-[acp] methyl ester. 3-Ketoglutaryl-[acp] methyl ester + NADPH + H+ <=> 3-Hydroxyglutaryl-[acp] methyl ester + NADP+ (R10116, EC 1.1.1.100). Catalysed by 3-oxoacyl-[acyl-carrier protein] reductase: APA01_03300, APA01_05720, APA01_11750, APA01_22030.
4. 3-Hydroxyglutaryl-[acp] methyl ester => Enoylglutaryl-[acp] methyl ester. 3-Hydroxyglutaryl-[acp] methyl ester <=> Enoylglutaryl-[acp] methyl ester + H2O (R10117, EC 4.2.1.59). Catalysed by 3-hydroxyacyl-[acyl-carrier-protein] dehydratase: fabZ (APA01_06590).
5. Enoylglutaryl-[acp] methyl ester => Glutaryl-[acp] methyl ester. Enoylglutaryl-[acp] methyl ester + NADPH + H+ <=> Glutaryl-[acp] methyl ester + NADP+ (R10118, EC 1.3.1.10). Catalysed by enoyl-[acyl-carrier protein] reductase I: APA01_11520.
6. Glutaryl-[acp] methyl ester => 3-Ketopimeloyl-[acp] methyl ester. Glutaryl-[acp] methyl ester + Malonyl-[acyl-carrier protein] <=> 3-Ketopimeloyl-[acp] methyl ester + CO2 + Acyl-carrier protein (R10119, EC 2.3.1.179). Catalysed by 3-oxoacyl-[acyl-carrier-protein] synthase II: APA01_11730.
7. 3-Ketopimeloyl-[acp] methyl ester => 3-Hydroxypimeloyl-[acp] methyl ester. 3-Ketopimeloyl-[acp] methyl ester + NADPH + H+ <=> 3-Hydroxypimeloyl-[acp] methyl ester + NADP+ (R10120, EC 1.1.1.100). Catalysed by 3-oxoacyl-[acyl-carrier protein] reductase: APA01_03300, APA01_05720, APA01_11750, APA01_22030.
8. 3-Hydroxypimeloyl-[acp] methyl ester => Enoylpimeloyl-[acp] methyl ester. 3-Hydroxypimeloyl-[acp] methyl ester <=> Enoylpimeloyl-[acp] methyl ester + H2O (R10121, EC 4.2.1.59). Catalysed by 3-hydroxyacyl-[acyl-carrier-protein] dehydratase: fabZ.
9. Enoylpimeloyl-[acp] methyl ester => Pimeloyl-[acyl-carrier protein] methyl ester. Enoylpimeloyl-[acp] methyl ester + NADPH + H+ <=> Pimeloyl-[acyl-carrier protein] methyl ester + NADP+ (R10122, EC 1.3.1.10). Catalysed by enoyl-[acyl-carrier protein] reductase I: APA01_11520.
10. Pimeloyl-[acyl-carrier protein] methyl ester => Pimeloyl-[acyl-carrier protein]. Pimeloyl-[acyl-carrier protein] methyl ester + H2O <=> Pimeloyl-[acyl-carrier protein] + Methanol (R09725, EC 3.1.1.85). Catalysed by pimeloyl-[acyl-carrier protein] methyl ester esterase: APA01_10920.

[Pyrimidine ribonucleotide biosynthesis, UMP => UDP/UTP,CDP/CTP (module M00052, complete in this genome)]
1. UMP <=> UDP. ATP + UMP <=> ADP + UDP (R00158, EC 2.7.4.22). Catalysed by uridylate kinase: APA01_06500.
2. UDP <=> UTP. ATP + UDP <=> ADP + UTP (R00156, EC 2.7.4.6). Catalysed by nucleoside-diphosphate kinase: APA01_19610.
3. UTP => CTP. ATP + UTP + Ammonia <=> ADP + Orthophosphate + CTP (R00571, EC 6.3.4.2). Catalysed by CTP synthase: APA01_12270. Alternatively: ATP + UTP + L-Glutamine + H2O <=> ADP + Orthophosphate + CTP + L-Glutamate (R00573, EC 6.3.4.2). Catalysed by CTP synthase: APA01_12270.
4. CTP <=> CDP. ATP + CDP <=> ADP + CTP (R00570, EC 2.7.4.6). Catalysed by nucleoside-diphosphate kinase: APA01_19610.

[Coenzyme A biosynthesis, pantothenate => CoA (module M00120, complete in this genome)]
1. Pantothenate => D-4'-Phosphopantothenate. ATP + Pantothenate <=> ADP + D-4'-Phosphopantothenate (R03018, EC 2.7.1.33). Catalysed by type III pantothenate kinase: baf (APA01_16290).
2. D-4'-Phosphopantothenate => (R)-4'-Phosphopantothenoyl-L-cysteine. CTP + D-4'-Phosphopantothenate + L-Cysteine <=> CMP + Diphosphate + (R)-4'-Phosphopantothenoyl-L-cysteine (R04231, EC 6.3.2.5). Catalysed by phosphopantothenoylcysteine decarboxylase / phosphopantothenate---cysteine ligase: APA01_12360.
3. (R)-4'-Phosphopantothenoyl-L-cysteine => Pantetheine 4'-phosphate. (R)-4'-Phosphopantothenoyl-L-cysteine <=> Pantetheine 4'-phosphate + CO2 (R03269, EC 4.1.1.36). Catalysed by phosphopantothenoylcysteine decarboxylase / phosphopantothenate---cysteine ligase: APA01_12360.
4. Pantetheine 4'-phosphate => Dephospho-CoA. ATP + Pantetheine 4'-phosphate <=> Diphosphate + Dephospho-CoA (R03035, EC 2.7.7.3). Catalysed by pantetheine-phosphate adenylyltransferase: APA01_24310.
5. Dephospho-CoA => CoA. ATP + Dephospho-CoA <=> ADP + CoA (R00130, EC 2.7.1.24). Catalysed by dephospho-CoA kinase: APA01_08700.

[Biotin biosynthesis, pimeloyl-ACP/CoA => biotin (module M00123, complete in this genome)]
1. Pimeloyl-[acyl-carrier protein] => 8-Amino-7-oxononanoate. Pimeloyl-[acyl-carrier protein] + L-Alanine <=> 8-Amino-7-oxononanoate + Acyl-carrier protein + CO2 (R10124, EC 2.3.1.47). Catalysed by 8-amino-7-oxononanoate synthase: APA01_10910.
2. New starting compound: Pimeloyl-CoA => 8-Amino-7-oxononanoate. Pimeloyl-CoA + L-Alanine <=> 8-Amino-7-oxononanoate + CoA + CO2 (R03210, EC 2.3.1.47). Catalysed by 8-amino-7-oxononanoate synthase: APA01_10910.
3. 8-Amino-7-oxononanoate => 7,8-Diaminononanoate. S-Adenosyl-L-methionine + 8-Amino-7-oxononanoate <=> S-Adenosyl-4-methylthio-2-oxobutanoate + 7,8-Diaminononanoate (R03231, EC 2.6.1.62). Catalysed by adenosylmethionine---8-amino-7-oxononanoate aminotransferase: APA01_10900.
4. 7,8-Diaminononanoate => Dethiobiotin. ATP + 7,8-Diaminononanoate + CO2 <=> ADP + Orthophosphate + Dethiobiotin (R03182, EC 6.3.3.3). Catalysed by dethiobiotin synthetase: APA01_10930.
5. Dethiobiotin => Biotin. Dethiobiotin + Sulfur donor + 2 S-Adenosyl-L-methionine + 2 e- + 2 H+ <=> Biotin + 2 L-Methionine + 2 5'-Deoxyadenosine (R01078, EC 2.8.1.6). Catalysed by biotin synthase: APA01_11590.

[Molybdenum cofactor biosynthesis, GTP => molybdenum cofactor (module M00880, complete in this genome)]
1. GTP => (8S)-3',8-Cyclo-7,8-dihydroguanosine 5'-triphosphate. GTP + S-Adenosyl-L-methionine + Reduced acceptor <=> (8S)-3',8-Cyclo-7,8-dihydroguanosine 5'-triphosphate + 5'-Deoxyadenosine + L-Methionine + Acceptor (R09394, EC 4.1.99.22). Catalysed by GTP 3',8-cyclase: APA01_11190.
2. (8S)-3',8-Cyclo-7,8-dihydroguanosine 5'-triphosphate => Precursor Z. (8S)-3',8-Cyclo-7,8-dihydroguanosine 5'-triphosphate + H2O <=> Precursor Z + Diphosphate (R11372, EC 4.6.1.17). Catalysed by cyclic pyranopterin monophosphate synthase: moaC (APA01_12190).
3. Precursor Z => Molybdopterin. Precursor Z + 2 Thiocarboxy-[sulfur-carrier protein] <=> Molybdopterin + 2 Sulfur-carrier protein (R09395, EC 2.8.1.12). Catalysed by molybdopterin synthase catalytic subunit: MoeE (APA01_10890).
4. Molybdopterin => Adenylated molybdopterin. ATP + Molybdopterin <=> Diphosphate + Adenylated molybdopterin (R09726, EC 2.7.7.75). Catalysed by molybdopterin adenylyltransferase: APA01_18430.
5. Adenylated molybdopterin => Molybdoenzyme molybdenum cofactor. Adenylated molybdopterin + Molybdate <=> Molybdoenzyme molybdenum cofactor + AMP + H2O (R09735, EC 2.10.1.1). Catalysed by molybdopterin molybdotransferase: moeA (APA01_10950), moeA (APA01_14820).

[Adenine ribonucleotide biosynthesis, IMP => ADP,ATP (module M00049, complete in this genome)]
1. IMP => N6-(1,2-Dicarboxyethyl)-AMP. GTP + IMP + L-Aspartate <=> GDP + Orthophosphate + N6-(1,2-Dicarboxyethyl)-AMP (R01135, EC 6.3.4.4). Catalysed by adenylosuccinate synthase: APA01_03160.
2. N6-(1,2-Dicarboxyethyl)-AMP => AMP. N6-(1,2-Dicarboxyethyl)-AMP <=> Fumarate + AMP (R01083, EC 4.3.2.2). Catalysed by adenylosuccinate lyase: APA01_12070.
3. AMP => ADP. ATP + AMP <=> 2 ADP (R00127, EC 2.7.4.3). Catalysed by adenylate kinase: APA01_09520.
4. ADP => ATP. ATP + NDP <=> ADP + Nucleoside triphosphate (R00331, EC 2.7.4.6). Catalysed by nucleoside-diphosphate kinase: APA01_19610.

[Lipoic acid biosynthesis, plants and bacteria, octanoyl-ACP => dihydrolipoyl-E2/H (module M00881, complete in this genome)]
1. Octanoyl-[acp] => [Lipoyl-carrier protein E2]-N6-octanoyl-L-lysine. Octanoyl-[acp] + Lipoyl-carrier protein E2 <=> [Lipoyl-carrier protein E2]-N6-octanoyl-L-lysine + Acyl-carrier protein (R12427, EC 2.3.1.181). Catalysed by lipoyl(octanoyl) transferase: APA01_11150.
2. [Lipoyl-carrier protein E2]-N6-octanoyl-L-lysine => Enzyme N6-(dihydrolipoyl)lysine. [Lipoyl-carrier protein E2]-N6-octanoyl-L-lysine + [Fe-S] cluster scaffold protein carrying a [4Fe-4S]2+ cluster + 2 S-Adenosyl-L-methionine + 2 Reduced [2Fe-2S] ferredoxin + 8 H+ <=> Enzyme N6-(dihydrolipoyl)lysine + [Fe-S] cluster scaffold protein + 2 Hydrogen sulfide + 4 Fe2+ + 2 L-Methionine + 2 5'-Deoxyadenosine + 2 Oxidized [2Fe-2S] ferredoxin (R12423, EC 2.8.1.8). Catalysed by lipoyl synthase: APA01_12140.
3. From the substrate of step 1: Octanoyl-[acp] => [Glycine cleavage system H]-N6-octanoyl-L-lysine. Octanoyl-[acp] + Glycine cleavage system H <=> [Glycine cleavage system H]-N6-octanoyl-L-lysine + Acyl-carrier protein (R12428, EC 2.3.1.181). Catalysed by lipoyl(octanoyl) transferase: APA01_11150.
4. [Glycine cleavage system H]-N6-octanoyl-L-lysine => Dihydrolipoylprotein. [Glycine cleavage system H]-N6-octanoyl-L-lysine + [Fe-S] cluster scaffold protein carrying a [4Fe-4S]2+ cluster + 2 S-Adenosyl-L-methionine + 2 Reduced [2Fe-2S] ferredoxin + 8 H+ <=> Dihydrolipoylprotein + [Fe-S] cluster scaffold protein + 2 Hydrogen sulfide + 4 Fe2+ + 2 L-Methionine + 2 5'-Deoxyadenosine + 2 Oxidized [2Fe-2S] ferredoxin (R12424, EC 2.8.1.8). Catalysed by lipoyl synthase: APA01_12140.

[Glutathione biosynthesis, glutamate => glutathione (module M00118, complete in this genome)]
1. L-Glutamate => gamma-L-Glutamyl-L-cysteine. ATP + L-Glutamate + L-Cysteine <=> ADP + Orthophosphate + gamma-L-Glutamyl-L-cysteine (R00894, EC 6.3.2.2). Catalysed by glutamate---cysteine ligase: APA01_17270.
2. gamma-L-Glutamyl-L-cysteine => Glutathione. ATP + gamma-L-Glutamyl-L-cysteine + Glycine <=> ADP + Orthophosphate + Glutathione (R00497, EC 6.3.2.3). Catalysed by glutathione synthase: APA01_16860.

[Cobalamin biosynthesis, anaerobic, uroporphyrinogen III => sirohydrochlorin => cobyrinate a,c-diamide (module M00924, partly present)]
1. Uroporphyrinogen III => Precorrin 2. 2 S-Adenosyl-L-methionine + Uroporphyrinogen III <=> 2 S-Adenosyl-L-homocysteine + Precorrin 2 (R03194, EC 2.1.1.107). Catalysed by uroporphyrin-III C-methyltransferase / precorrin-2 dehydrogenase / sirohydrochlorin ferrochelatase: APA01_21940.
2. Precorrin 2 => Sirohydrochlorin. Precorrin 2 + NAD+ <=> Sirohydrochlorin + NADH + H+ (R03947, EC 1.3.1.76). Catalysed by uroporphyrin-III C-methyltransferase / precorrin-2 dehydrogenase / sirohydrochlorin ferrochelatase: APA01_21940.
3. Sirohydrochlorin => Cobalt-sirohydrochlorin. Reaction R05807. No gene is listed for this step.
4. Cobalt-sirohydrochlorin => Cobalt-factor III. Cobalt-sirohydrochlorin + S-Adenosyl-L-methionine <=> Cobalt-factor III + S-Adenosyl-L-homocysteine (R05808, EC 2.1.1.151). Catalysed by precorrin-2/cobalt-factor-2 C20-methyltransferase: APA01_14540.
5. Cobalt-factor III => Cobalt-precorrin 4. S-Adenosyl-L-methionine + Cobalt-factor III + Reduced acceptor <=> S-Adenosyl-L-homocysteine + Cobalt-precorrin 4 + Acceptor (R11580, EC 2.1.1.272). Catalysed by precorrin-3B C17-methyltransferase / cobalt-factor III methyltransferase: APA01_14530.
6. Cobalt-precorrin 4 => Cobalt-precorrin 5A. Cobalt-precorrin 4 + S-Adenosyl-L-methionine <=> Cobalt-precorrin 5A + S-Adenosyl-L-homocysteine (R05810, EC 2.1.1.271). Catalysed by precorrin-4/cobalt-precorrin-4 C11-methyltransferase: APA01_14490.
7. Cobalt-precorrin 5A => Cobalt-precorrin 5B. Cobalt-precorrin 5A + H2O <=> Cobalt-precorrin 5B + Acetaldehyde (R07772, EC 3.7.1.12). Catalysed by cobalt-precorrin 5A hydrolase: cbiG (APA01_14500).
8. Cobalt-precorrin 5B => Cobalt-precorrin 6. Cobalt-precorrin 5B + S-Adenosyl-L-methionine <=> Cobalt-precorrin 6 + S-Adenosyl-L-homocysteine (R07773, EC 2.1.1.195). Catalysed by cobalt-precorrin-5B (C1)-methyltransferase: cbiD (APA01_14480).
9. Cobalt-precorrin 6 => Cobalt-dihydro-precorrin 6. Cobalt-precorrin 6 + NADH + H+ <=> Cobalt-dihydro-precorrin 6 + NAD+ (R05812, EC 1.3.1.106). Catalysed by precorrin-6A/cobalt-precorrin-6A reductase: APA01_14520.
10. Cobalt-dihydro-precorrin 6 => Cobalt-precorrin 7. Cobalt-dihydro-precorrin 6 + S-Adenosyl-L-methionine <=> Cobalt-precorrin 7 + S-Adenosyl-L-homocysteine + CO2 (R07774, EC 2.1.1.196). Catalysed by precorrin-6B C5,15-methyltransferase / cobalt-precorrin-6B C5,C15-methyltransferase: APA01_14510.
11. Cobalt-precorrin 7 => Cobalt-precorrin 8. Cobalt-precorrin 7 + S-Adenosyl-L-methionine <=> Cobalt-precorrin 8 + S-Adenosyl-L-homocysteine (R07775, EC 2.1.1.289). Catalysed by precorrin-6B C5,15-methyltransferase / cobalt-precorrin-6B C5,C15-methyltransferase: APA01_14510.
12. Cobalt-precorrin 8 <=> Cobyrinate (R05814, EC 5.4.99.60). Catalysed by precorrin-8X/cobalt-precorrin-8 methylmutase: cobH (APA01_14550).
13. Cobyrinate => Cob(II)yrinate a,c diamide. Cobyrinate + 2 L-Glutamine + 2 ATP + 2 H2O <=> Cob(II)yrinate a,c diamide + 2 L-Glutamate + 2 ADP + 2 Orthophosphate (R05815, EC 6.3.5.11). Catalysed by cobyrinic acid a,c-diamide synthase: cbiA (APA01_22510).

[Cobalamin biosynthesis, aerobic, uroporphyrinogen III => precorrin 2 => cobyrinate a,c-diamide (module M00925, partly present)]
1. Uroporphyrinogen III => Precorrin 2. Reaction R03194 (APA01_21940), as in step 1 of module M00924.
2. Precorrin 2 => Precorrin 3A. S-Adenosyl-L-methionine + Precorrin 2 <=> S-Adenosyl-L-homocysteine + Precorrin 3A + H+ (R03948, EC 2.1.1.130). Catalysed by precorrin-2/cobalt-factor-2 C20-methyltransferase: APA01_14540.
3. Precorrin 3A => Precorrin 3B. Precorrin 3A + Oxygen + NADH + H+ <=> Precorrin 3B + NAD+ + H2O (R05217, EC 1.14.13.83). Catalysed by precorrin-3B synthase: cobG (APA01_14560).
4. Precorrin 3B => Precorrin 4. S-Adenosyl-L-methionine + Precorrin 3B <=> S-Adenosyl-L-homocysteine + Precorrin 4 (R05180, EC 2.1.1.131). Catalysed by precorrin-3B C17-methyltransferase / cobalt-factor III methyltransferase: APA01_14530.
5. Precorrin 4 => Precorrin 5. S-Adenosyl-L-methionine + Precorrin 4 <=> S-Adenosyl-L-homocysteine + Precorrin 5 (R05181, EC 2.1.1.133). Catalysed by precorrin-4/cobalt-precorrin-4 C11-methyltransferase: APA01_14490.
6. Precorrin 5 => Precorrin 6X. Reaction R05219. No gene is listed for this step.
7. Precorrin 6X => Precorrin 6Y. Precorrin 6Y + NADP+ <=> Precorrin 6X + NADPH + H+ (R05150, EC 1.3.1.54). Catalysed by precorrin-6A/cobalt-precorrin-6A reductase: APA01_14520.
8. Precorrin 6Y => Precorrin 8X. 2 S-Adenosyl-L-methionine + Precorrin 6Y <=> 2 S-Adenosyl-L-homocysteine + Precorrin 8X + CO2 (R05149, EC 2.1.1.132). Catalysed by precorrin-6B C5,15-methyltransferase / cobalt-precorrin-6B C5,C15-methyltransferase: APA01_14510.
9. Precorrin 8X <=> Hydrogenobyrinate (R05177, EC 5.4.99.61). Catalysed by precorrin-8X/cobalt-precorrin-8 methylmutase: cobH.
10. Hydrogenobyrinate => Hydrogenobyrinate a,c diamide. Hydrogenobyrinate + 2 L-Glutamine + 2 ATP + 2 H2O <=> Hydrogenobyrinate a,c diamide + 2 Orthophosphate + 2 L-Glutamate + 2 ADP (R05224, EC 6.3.5.9). Catalysed by cobyrinic acid a,c-diamide synthase: cbiA.
11. Hydrogenobyrinate a,c diamide => Cob(II)yrinate a,c diamide. Hydrogenobyrinate a,c diamide + Cobalt ion + ATP + H2O <=> Cob(II)yrinate a,c diamide + Orthophosphate + ADP + H+ (R05227, EC 6.6.1.2). Catalysed by cobaltochelatase CobN: cobN (APA01_22520); cobaltochelatase CobS: cobS (APA01_11110); cobaltochelatase CobT: cobT (APA01_11100).

[Heme biosynthesis, plants and bacteria, glutamate => heme (module M00121, partly present)]
1. L-Glutamate => L-Glutamyl-tRNA(Glu). tRNA(Glu) + L-Glutamate + ATP <=> L-Glutamyl-tRNA(Glu) + Diphosphate + AMP (R05578, EC 6.1.1.17). Catalysed by glutamyl-tRNA synthetase: APA01_07620, APA01_19180.
2. L-Glutamyl-tRNA(Glu) => (S)-4-Amino-5-oxopentanoate. Reaction R04109. No gene is listed for this step.
3. (S)-4-Amino-5-oxopentanoate => 5-Aminolevulinate. Reaction R02272. No gene is listed for this step.
4. 5-Aminolevulinate => Porphobilinogen. 2 5-Aminolevulinate <=> Porphobilinogen + 2 H2O (R00036, EC 4.2.1.24). Catalysed by porphobilinogen synthase: APA01_19380.
5. Porphobilinogen => Hydroxymethylbilane. 4 Porphobilinogen + H2O <=> Hydroxymethylbilane + 4 Ammonia (R00084, EC 2.5.1.61). Catalysed by hydroxymethylbilane synthase: APA01_07970.
6. Hydroxymethylbilane => Uroporphyrinogen III. Hydroxymethylbilane <=> Uroporphyrinogen III + H2O (R03165, EC 4.2.1.75). Catalysed by uroporphyrinogen-III synthase: APA01_07980.
7. Uroporphyrinogen III => Coproporphyrinogen III. Uroporphyrinogen III <=> Coproporphyrinogen III + 4 CO2 (R03197, EC 4.1.1.37). Catalysed by uroporphyrinogen decarboxylase: APA01_26790.
8. Coproporphyrinogen III => Protoporphyrinogen IX. Coproporphyrinogen III + Oxygen <=> Protoporphyrinogen IX + 2 CO2 + 2 H2O (R03220, EC 1.3.3.3). Catalysed by coproporphyrinogen III oxidase: APA01_08060. Alternatively: Coproporphyrinogen III + 2 S-Adenosyl-L-methionine <=> Protoporphyrinogen IX + 2 CO2 + 2 L-Methionine + 2 5'-Deoxyadenosine (R06895, EC 1.3.98.3). Catalysed by oxygen-independent coproporphyrinogen III oxidase: APA01_25630.
9. Protoporphyrinogen IX => Protoporphyrin. Protoporphyrinogen IX + 3 Acceptor <=> Protoporphyrin + 3 Reduced acceptor (R12605, EC 1.3.99.-). Catalysed by protoporphyrinogen IX oxidase: APA01_26770.
10. Protoporphyrin => Heme. Protoporphyrin + Fe2+ <=> Heme + 2 H+ (R00310, EC 4.98.1.1). Catalysed by protoporphyrin/coproporphyrin ferrochelatase: APA01_25420.

[Riboflavin biosynthesis, plants and bacteria, GTP => riboflavin/FMN/FAD (module M00125, partly present)]
1. GTP => 2,5-Diamino-6-(5-phospho-D-ribosylamino)pyrimidin-4(3H)-one. GTP + 4 H2O <=> Formate + 2,5-Diamino-6-(5-phospho-D-ribosylamino)pyrimidin-4(3H)-one + 2 Orthophosphate (R00425, EC 3.5.4.25). Catalysed by 3,4-dihydroxy 2-butanone 4-phosphate synthase / GTP cyclohydrolase II: APA01_18560.
